Gut microbiome atlas model msp_0198: Peptidoglycan biosynthesis
Organism: Coprobacter secundus == Gabonia massiliensis (metagenomic species pangenome msp_0198)
9 reactions.
The model file names no subsystems; reactions are grouped by the subsystem or pathway that their identifiers have in BiGG, VMH, KEGG or MetaCyc, so a group may be only a fragment of its pathway.

1. UDP-N-acetylmuramoyl-L-alanyl-D-glutamyl-L-lysine:alanyl-D-alanine, EC 6.3.2.10
   ATP + Ala-Ala + UDP-N-acetylmuramoyl-L-alanyl-D-glutamyl-L-lysine → ADP + Phosphate + H+ + UDP-N-acetylmuramoyl-L-alanyl-D-glutamyl-L-lysyl-D-alanyl-D-alanine  (cytosol)

2. UDP-N-acetylmuramoyl-L-alanyl-D-glutamyl-L-lysine:alanyl-D-alanine, EC 6.3.2.10
   ATP + Ala-Ala + UDP-N-acetylmuramoyl-L-alanyl-gamma-D-glutamyl-L-lysine → ADP + Phosphate + H+ + UDPMurAc(oyl-L-Ala-D-gamma-Glu-L-Lys-D-Ala-D-Ala)  (cytosol)

3. UDPMurAc(oyl-L-Ala-D-gamma-Glu-L-Lys-D-Ala-D-Ala):undecaprenyl-, EC 2.7.8.13
   Undecaprenylphosphate + UDPMurAc(oyl-L-Ala-D-gamma-Glu-L-Lys-D-Ala-D-Ala) ⇌ UMP + MurAc(oyl-L-Ala-D-gamma-Glu-L-Lys-D-Ala-D-Ala)-diphospho- undecaprenol  (cytosol)

4. UDPMurAc(oyl-L-Ala-D-gamma-Glu-L-Lys-D-Ala-D-Ala):undecaprenyl-, EC 2.7.8.13
   Undecaprenylphosphate + UDP-N-acetylmuramoyl-L-alanyl-D-glutamyl-6-carboxy-L-lysyl-D-alanyl- D-alanine ⇌ UMP + Undecaprenyl-diphospho-N-acetylmuramoyl-L-alanyl-D-glutamyl-meso-2-6-diaminopimeloyl-D-alanyl-D-alanine  (cytosol)

5. UDP-N-acetylglucosamine-N-acetylmuramyl-(pentapeptide)pyrophosphoryl-undecaprenol N-acetylglucosamine transferase, EC 2.4.1.227
   UDP-N-acetylglucosamine + Undecaprenyl-diphospho-N-acetylmuramoyl-L-alanyl-D-glutamyl-meso-2-6-diaminopimeloyl-D-alanyl-D-alanine ⇌ UDP + Undecaprenyl-diphospho-N-acetylmuramoyl--N-acetylglucosamine-L-ala-D-glu-meso-2-6-diaminopimeloyl-D-ala-D-ala  (cytosol)

6. UDP-N-acetylglucosamine-N-acetylmuramyl-(pentapeptide)pyrophosphoryl-undecaprenol N-acetylglucosamine transferase, EC 2.4.1.227
   UDP-N-acetylglucosamine + MurAc(oyl-L-Ala-D-gamma-Glu-L-Lys-D-Ala-D-Ala)-diphospho- undecaprenol ⇌ UDP + Undecaprenyl-diphospho-N-acetylmuramoyl-(N-acetylglucosamine)-L-alanyl-gamma-D-glutamyl-L-lysyl-D-alanyl-D-alanine  (cytosol)

7. Undecaprenyl-diphospho-N-acetylmuramoyl-(N-acetylglucosamine)-, EC 6.3.1.2
   ATP + NH3 + Undecaprenyl-diphospho-N-acetylmuramoyl-(N-acetylglucosamine)-L-alanyl-gamma-D-glutamyl-L-lysyl-D-alanyl-D-alanine → ADP + Phosphate + H+ + Undecaprenyl-diphospho-N-acetylmuramoyl-(N-acetylglucosamine)-L-alanyl-D-isoglutaminyl-L-lysyl-D-alanyl-D-alanine  (cytosol)

8. ATP:undecaprenol phosphotransferase, EC 2.7.1.66
   ATP + Undecaprenol → ADP + Undecaprenylphosphate  (cytosol)

9. Undecaprenyl-diphosphate phosphohydrolase, EC 3.6.1.27
   H2O + Bactoprenyl diphosphate → Phosphate + H+ + Undecaprenylphosphate  (cytosol)